Amino sugar and nucleotide sugar metabolism in Lactiplantibacillus plantarum
Subsystem of Lactobacillus plantarum strain P14 (Tjmoutinho/Lactobacillus), a genome-scale metabolic model of Lactiplantibacillus plantarum. It holds 15 reactions and 17 genes.
The model file names no subsystems; reactions are grouped by the subsystem or pathway that their identifiers have in BiGG, VMH, KEGG or MetaCyc, so a group may be only a fragment of its pathway.

- ATP + L-Arabinose <-> ADP + H+ + beta-L-Arabinose 1-phosphate in the cytosol. ATP:L-arabinose 1-phosphotransferase (EC 2.7.1.46), encoded by 1590_._351_._peg_._1437.
- CDPparatose <-> CDPtyvelose in the cytosol. CDP-3,6-dideoxy-D-glucose 2-epimerase (EC 5.1.3.10), encoded by 1590_._351_._peg_._2651.
- H2O + N-Acetyl-D-glucosamine 6-phosphate <-> Acetate + D-Glucosamine phosphate in the cytosol. N-Acetyl-D-glucosamine-6-phosphate amidohydrolase (EC 3.5.1.25), encoded by 1590_._351_._peg_._3070.
- H2O + D-Glucosamine phosphate -> NH3 + D-fructose-6-phosphate in the cytosol. D-glucosamine-6-phosphate aminohydrolase (ketol isomerizing) (EC 3.5.99.6), encoded by 1590_._351_._peg_._1714.
- D-Glucosamine1-phosphate <-> D-Glucosamine phosphate in the cytosol. D-Glucosamine 1-phosphate 1,6-phosphomutase (EC 5.4.2.10), encoded by 1590_._351_._peg_._2758.
- N-Acetyl-D-glucosamine 6-phosphate <-> N-Acetylmannosamine 6-phosphate in the cytosol. N-Acetyl-D-glucosamine 6-phosphate 2-epimerase (EC 5.1.3.9), encoded by 1590_._351_._peg_._1414.
- ATP + N-Acetyl-D-mannosamine <-> ADP + H+ + N-Acetylmannosamine 6-phosphate in the cytosol. ATP:N-acyl-D-mannosamine 6-phosphotransferase (EC 2.7.1.60), encoded by 1590_._351_._peg_._1463 or 1590_._351_._peg_._2021.
- NADP + UDP-MurNAc <-> NADPH + H+ + UDP-N-acetylglucosamine enolpyruvate in the cytosol. UDP-N-acetylmuramate:NADP+ oxidoreductase (EC 1.1.1.158, 1.3.1.98), encoded by 1590_._351_._peg_._2752.
- UDP-N-acetylglucosamine + Phosphoenolpyruvate <-> Phosphate + UDP-N-acetylglucosamine enolpyruvate in the cytosol. Phosphoenolpyruvate:UDP-N-acetyl-D-glucosamine 1-carboxyvinyl-transferase (EC 2.5.1.7), encoded by 1590_._351_._peg_._3116 or 1590_._351_._peg_._3276.
- Acetyl-CoA + D-Glucosamine1-phosphate -> CoA + H+ + N-Acetyl-D-glucosamine1-phosphate in the cytosol. Acetyl-CoA:D-glucosamine-1-phosphate N-acetyltransferase (EC 2.3.1.157), encoded by 1590_._351_._peg_._3296 and 1590_._351_._peg_._3296.
- UTP + N-Acetyl-D-glucosamine1-phosphate <-> PPi + UDP-N-acetylglucosamine in the cytosol. UTP:N-acetyl-alpha-D-glucosamine-1-phosphate uridylyltransferase (EC 2.7.7.23), encoded by (1590_._351_._peg_._3296 and 1590_._351_._peg_._3296) or 1590_._351_._peg_._1538.
- H2O + UDP-N-acetylglucosamine -> UDP + N-Acetyl-D-mannosamine in the cytosol. UDP-N-acetyl-D-glucosamine 2-epimerase (EC 3.2.1.183, 5.1.3.14), encoded by 1590_._351_._peg_._2651.
- UDP-N-acetylglucosamine <-> UDP-N-acetyl-D-galactosamine in the cytosol. UDP-N-acetyl-D-glucosamine 4-epimerase (EC 5.1.3.2, 5.1.3.7), encoded by 1590_._351_._peg_._1350 or 1590_._351_._peg_._2881 or 1590_._351_._peg_._725.
- UDP-N-acetylglucosamine <-> UDP-N-acetyl-D-mannosamine in the cytosol. UDP-N-acetyl-D-glucosamine 2-epimerase (EC 5.1.3.14), encoded by 1590_._351_._peg_._2651.
- ATP + D-Galacturonate <-> ADP + H+ + D-Galacturonate 1-phosphate in the cytosol. ATP:D-galacturonate 1-phosphotransferase (EC 2.7.1.44), encoded by 1590_._351_._peg_._244.